# Nucleotide excision repair - Bacillus sp. SDLI1
KEGG pathway bacs03420
Organism: Bacillus sp. SDLI1 (Prokaryotes > Bacteria > Bacilli > Bacillus)
Derived from the reference map by orthology, which does not show that the pathway is active here.
Class: Genetic Information Processing > Replication and repair

Genes
- AUL54_10425: transcription-repair coupling factor [K03723; EC 5.6.2.4]
- AUL54_13450: ABC-ATPase UvrA [K03701]
- AUL54_13445: excinuclease ABC subunit B [K03702]
- AUL54_17000: excinuclease ABC subunit C [K03703]
- AUL54_14300: helicase [K03657; EC 5.6.2.4]
- AUL54_07285: ATP-dependent DNA helicase PcrA [K03657; EC 5.6.2.4]
- AUL54_04710: ATP-dependent DNA helicase Rep [K03657; EC 5.6.2.4]
- AUL54_16710: DNA polymerase I [K02335; EC 2.7.7.7]
- ligA (AUL54_07280): DNA ligase (NAD(+)) LigA [K01972; EC 6.5.1.2]
